EMBL GEMs Rhodopseudomonas palustris HaA2: Central Metabolism
Organism: Rhodopseudomonas palustris HaA2
7 reactions and 14 genes.
The model file names no subsystems; reactions are grouped by the subsystem or pathway that their identifiers have in BiGG, VMH, KEGG or MetaCyc, so a group may be only a fragment of its pathway.

1. Glycerol-3-phosphate dehydrogenase (FAD) (G3PD), EC 1.1.99.5
   FAD + Glycerol 3-phosphate → Dihydroxyacetone phosphate + FADH2  (cytosol)
   Genes: WP_011443092.1

2. Gamma-hydroxybutyrate dehydrogenase (NADPH) (GHBDHy), EC 1.1.1.-, 1.1.1.
   H+ + NADPH + Succinic semialdehyde ⇌ Gamma-hydroxybutyrate + NADP+  (cytosol)
   Genes: WP_011441891.1

3. Inositol 2-dehydrogenase (INS2D), EC 1.1.1.18
   Myo-Inositol + NAD+ → H+ + NADH + 2-Inosose  (cytosol)
   Genes: WP_011439771.1 or WP_011440505.1

4. 2-ketoglutarate ferredoxin oxidoreductase (OOR2r)
   2-Oxoglutarate + CoA + Ferredoxin (oxidized form 4:2) → CO2 + H+ + Succinyl-CoA + Ferredoxin (reduced form 4:2)  (cytosol)
   Genes: WP_011440133.1 and WP_011440134.1 and WP_011440135.1 and WP_011440377.1

5. 3-oxoacid CoA-transferase (Succinyl-CoA: acetoacetate) (OCOAT1), EC 2.8.3.5
   Acetoacetate + Succinyl-CoA → Acetoacetyl-CoA + Succinate  (cytosol)
   Genes: WP_011440356.1 or WP_011440357.1 or (WP_011440356.1 and WP_011440357.1)

6. Pyruvate,phosphate dikinase. (PPDK), EC 2.7.9.1
   ATP + Phosphate + Pyruvate → AMP + H+ + Phosphoenolpyruvate + Diphosphate  (cytosol)
   Genes: WP_085978153.1

7. Ribulose-bisphosphate carboxylase (RBPC), EC 4.1.1.39
   CO2 + H2O + D-Ribulose 1,5-bisphosphate → 2 3-Phospho-D-glycerate + 2 H+  (cytosol)
   Genes: WP_011439201.1 or (WP_011442840.1 and WP_011442841.1)

Genes: WP_011443092.1, WP_011441891.1, WP_011439771.1, WP_011440505.1, WP_011440356.1, WP_011440357.1, WP_011440133.1, WP_011440134.1, WP_011440135.1, WP_011440377.1, WP_085978153.1, WP_011439201.1, WP_011442840.1, WP_011442841.1